# Cardiolipin Biosynthesis CL(18:1(11Z)/18:1(9Z)/22:5(4Z,7Z,10Z,13Z,16Z)/16:1(9Z)) (SMP0078841, PW079857)

Organism: Bos taurus
Category: Metabolite Pathway / Metabolic
Propagated by homology from SMP0028643

## Description
Cardiolipin (CL) is an important component of the inner mitochondrial membrane where it constitutes about 20% of the total lipid composition. It is essential for the optimal function of numerous enzymes that are involved in mitochondrial energy metabolism. (Wikipedia) Cardiolipin biosynthesis occurs mainly in the mitochondria, but there also exists an alternative synthesis route for CDP-diacylglycerol that takes place in the endoplasmic reticulum. This second route may supplement this pathway. All membrane-localized enzymes are coloured dark green in the image. First, dihydroxyacetone phosphate (or glycerone phosphate) from glycolysis is used by the cytosolic enzyme glycerol-3-phosphate dehydrogenase [NAD(+)] to synthesize sn-glycerol 3-phosphate. Second, the mitochondrial outer membrane enzyme glycerol-3-phosphate acyltransferase esterifies an acyl-group to the sn-1 position of sn-glycerol 3-phosphate to form 1-acyl-sn-glycerol 3-phosphate (lysophosphatidic acid or LPA). Third, the enzyme 1-acyl-sn-glycerol-3-phosphate acyltransferase converts LPA into phosphatidic acid (PA or 1,2-diacyl-sn-glycerol 3-phosphate) by esterifying an acyl-group to the sn-2 position of the glycerol backbone. PA is then transferred to the inner mitochondrial membrane to continue cardiolipin synthesis. Fourth, magnesium-dependent phosphatidate cytidylyltransferase catalyzes the conversion of PA into CDP-diacylglycerol. Fifth, CDP-diacylglycerol--glycerol-3-phosphate 3-phosphatidyltransferase synthesizes phosphatidylglycerophosphate (PGP). Sixth, phosphatidylglycerophosphatase and protein-tyrosine phosphatase dephosphorylates PGP to form phosphatidylglycerol (PG). Last, cardiolipin synthase catalyzes the synthesis of cardiolipin by transferring a phosphatidyl group from a second CDP-diacylglycerol to PG. It requires a divalent metal cation cofactor.

## Proteins
Glycerol-3-phosphate dehydrogenase [NAD(+)], cytoplasmic (GPD1, Q5EA88); Phosphatidate cytidylyltransferase 2 (CDS2, A0JNC1); Dihydroxyacetone phosphate acyltransferase (GNPAT, A4IF87); CDP-diacylglycerol--glycerol-3-phosphate 3-phosphatidyltransferase, mitochondrial (PGS1, Q2KJ28); CRLS1 protein (CRLS1, A5PJS7); Protein tyrosine phosphatase, mitochondrial 1 (PTPMT1, Q2NKZ7); 1-acyl-sn-glycerol-3-phosphate acyltransferase delta (AGPAT4, Q5E9R2)

## Metabolites
CDP-DG(18:1(11Z)/18:1(9Z)); CDP-DG(22:5(4Z,7Z,10Z,13Z,16Z)/16:1(9Z)); CL(18:1(11Z)/18:1(9Z)/22:5(4Z,7Z,10Z,13Z,16Z)/16:1(9Z)); Coenzyme A; Cytidine monophosphate; Cytidine triphosphate; Dihydroxyacetone phosphate; Glycerol 3-phosphate; Hydrogen Ion; LPA(18:1(11Z)/0:0); NAD; NADH; Oleoyl-CoA; PA(18:1(11Z)/18:1(9Z)); PG(18:1(11Z)/18:1(9Z)); PGP(18:1(11Z)/18:1(9Z)); Phosphate; Pyrophosphate; Water; cis-Vaccenoyl-CoA

## Steps
1. NADH + Dihydroxyacetone phosphate + Hydrogen Ion => NAD + Glycerol 3-phosphate; enzyme: Glycerol-3-phosphate dehydrogenase [NAD(+)], cytoplasmic (GPD1)
2. Glycerol 3-phosphate + cis-Vaccenoyl-CoA => Coenzyme A + LPA(18:1(11Z)/0:0); enzyme: Dihydroxyacetone phosphate acyltransferase (GNPAT)
3. Oleoyl-CoA + LPA(18:1(11Z)/0:0) => Coenzyme A + PA(18:1(11Z)/18:1(9Z)); enzyme: 1-acyl-sn-glycerol-3-phosphate acyltransferase delta (AGPAT4)
4. Transport: PA(18:1(11Z)/18:1(9Z)) [Mitochondrial Outer Membrane] => PA(18:1(11Z)/18:1(9Z)) [Mitochondrial Inner Membrane]
5. Cytidine triphosphate + PA(18:1(11Z)/18:1(9Z)) => CDP-DG(18:1(11Z)/18:1(9Z)) + Pyrophosphate; enzyme: Phosphatidate cytidylyltransferase 2 (CDS2); EC 2.7.7.41
6. CDP-DG(18:1(11Z)/18:1(9Z)) + Glycerol 3-phosphate => Cytidine monophosphate + PGP(18:1(11Z)/18:1(9Z)); enzyme: CDP-diacylglycerol--glycerol-3-phosphate 3-phosphatidyltransferase, mitochondrial (PGS1); EC 2.7.8.5
7. PGP(18:1(11Z)/18:1(9Z)) + Water => PG(18:1(11Z)/18:1(9Z)) + Phosphate; enzyme: Protein tyrosine phosphatase, mitochondrial 1 (PTPMT1)
8. CDP-DG(22:5(4Z,7Z,10Z,13Z,16Z)/16:1(9Z)) + PG(18:1(11Z)/18:1(9Z)) => Cytidine monophosphate + CL(18:1(11Z)/18:1(9Z)/22:5(4Z,7Z,10Z,13Z,16Z)/16:1(9Z)); enzyme: CRLS1 protein (CRLS1)

## Linked pathways
Glycolysis via Dihydroxyacetone phosphate

## References
PMID 22409430, PMID 16305752, PMID 19393038